A KEGG organism pathway
Organism: Janibacter sp. YB324 (Prokaryotes > Bacteria > Actinomycetota > Janibacter)
Projected from a reference pathway through KEGG orthologs, so not all of it need apply to this organism.
Only part of this genome's gene assignments is listed here. (part 2 of 2)

## Further reactions
  Pyruvate <=> Acetyl-CoA. Pyruvate + CoA + NAD+ <=> Acetyl-CoA + CO2 + NADH + H+ (R00209, EC 1.2.1.104). Catalysed by pyruvate dehydrogenase E1 component: aceE (H7A72_09395); dihydrolipoyl dehydrogenase: lpdA; pyruvate dehydrogenase E2 component (dihydrolipoyllysine-residue acetyltransferase): sucB (H7A72_06510).
  Pyruvate <=> Acetyl-CoA. 2 Reduced ferredoxin + Acetyl-CoA + CO2 + 2 H+ <=> 2 Oxidized ferredoxin + Pyruvate + CoA (R01196, EC 1.2.7.11). Catalysed by 2-oxoglutarate/2-oxoacid ferredoxin oxidoreductase subunit alpha: H7A72_02435; 2-oxoglutarate/2-oxoacid ferredoxin oxidoreductase subunit beta: H7A72_02430.
  Oxaloacetate <=> Phosphoenolpyruvate. GTP + Oxaloacetate <=> GDP + Phosphoenolpyruvate + CO2 (R00431, EC 4.1.1.32). Catalysed by phosphoenolpyruvate carboxykinase (GTP): H7A72_14005.
  Oxaloacetate <=> Phosphoenolpyruvate. ITP + Oxaloacetate <=> IDP + Phosphoenolpyruvate + CO2 (R00726, EC 4.1.1.32). Catalysed by phosphoenolpyruvate carboxykinase (GTP): H7A72_14005.
  L-Tyrosine <=> 3-(4-Hydroxyphenyl)pyruvate. L-Tyrosine + 2-Oxoglutarate <=> 3-(4-Hydroxyphenyl)pyruvate + L-Glutamate (R00734, EC 2.6.1.9). Catalysed by histidinol-phosphate aminotransferase: H7A72_09250, hisC.
  Isopentenyl diphosphate + Geranyl diphosphate <=> 2-cis,6-trans-Farnesyl diphosphate. Geranyl diphosphate + Isopentenyl diphosphate <=> 2-cis,6-trans-Farnesyl diphosphate + Diphosphate (R08528, EC 2.5.1.68). Catalysed by short-chain Z-isoprenyl diphosphate synthase: H7A72_12440.
  Dimethylallyl diphosphate <=> tRNA containing 6-isopentenyladenosine. Dimethylallyl diphosphate + tRNA adenine <=> Diphosphate + tRNA containing 6-isopentenyladenosine (R01122, EC 2.5.1.75). Catalysed by tRNA dimethylallyltransferase: miaA (H7A72_10010).
  Dimethylallyl diphosphate <=> 1-Hydroxy-2-methyl-2-butenyl 4-diphosphate. Dimethylallyl diphosphate + 2 Oxidized ferredoxin + H2O <=> 1-Hydroxy-2-methyl-2-butenyl 4-diphosphate + 2 Reduced ferredoxin + 2 H+ (R08210, EC 1.17.7.4). Catalysed by 4-hydroxy-3-methylbut-2-en-1-yl diphosphate reductase: H7A72_03120.
  Menaquinone <=> Menaquinol. Menaquinone + H+ + NADH <=> Menaquinol + NAD+ (R02964, EC 1.6.5.2). Catalysed by NAD(P)H dehydrogenase (quinone): H7A72_00635.
  Phylloquinol <=> Phylloquinone. Phylloquinone + NADH + H+ <=> Phylloquinol + NAD+ (R03816, EC 1.6.5.2). Catalysed by NAD(P)H dehydrogenase (quinone): H7A72_00635.
  L-Valine <=> 3-Methyl-2-oxobutanoic acid. L-Valine + Pyruvate <=> 3-Methyl-2-oxobutanoic acid + L-Alanine (R01215, EC 2.6.1.66). Catalysed by alanine-synthesizing transaminase: H7A72_13935.
  L-Valine <=> 3-Methyl-2-oxobutanoic acid. L-Valine + H2O + NAD+ <=> 3-Methyl-2-oxobutanoic acid + Ammonia + NADH + H+ (R01434, EC 1.4.1.9). Catalysed by leucine dehydrogenase: H7A72_03060.
  L-Isoleucine <=> (S)-3-Methyl-2-oxopentanoic acid. L-Isoleucine + NAD+ + H2O <=> (S)-3-Methyl-2-oxopentanoic acid + Ammonia + NADH + H+ (R02196, EC 1.4.1.9). Catalysed by leucine dehydrogenase: H7A72_03060.
  2-Oxoglutarate <=> Succinyl-CoA. 2 Reduced ferredoxin + Succinyl-CoA + CO2 + 2 H+ <=> 2 Oxidized ferredoxin + 2-Oxoglutarate + CoA (R01197, EC 1.2.7.11, 1.2.7.3). Catalysed by 2-oxoglutarate/2-oxoacid ferredoxin oxidoreductase subunit alpha: H7A72_02435; 2-oxoglutarate/2-oxoacid ferredoxin oxidoreductase subunit beta: H7A72_02430.
  2-Oxoglutarate <=> Succinyl-CoA. 2-Oxoglutarate + CoA + NAD+ <=> Succinyl-CoA + CO2 + NADH + H+ (R08549, EC 1.2.1.105). Catalysed by dihydrolipoyl dehydrogenase: lpdA; multifunctional 2-oxoglutarate metabolism enzyme: H7A72_04050.
  L-Glutamate <=> 2-Oxoglutarate. 2 L-Glutamate + NADP+ <=> L-Glutamine + 2-Oxoglutarate + NADPH + H+ (R00114, EC 1.4.1.13). Catalysed by glutamate synthase (NADPH) large chain: gltB (H7A72_08710); glutamate synthase (NADPH) small chain: H7A72_08705.
  L-Glutamate <=> L-Glutamyl 5-phosphate. ATP + L-Glutamate <=> ADP + L-Glutamyl 5-phosphate (R00239, EC 2.7.2.11). Catalysed by glutamate 5-kinase: H7A72_05475.
  L-Glutamate <=> N-Acetyl-L-glutamate. Acetyl-CoA + L-Glutamate <=> CoA + N-Acetyl-L-glutamate (R00259, EC 2.3.1.1). Catalysed by amino-acid N-acetyltransferase: H7A72_12980; glutamate N-acetyltransferase / amino-acid N-acetyltransferase: argJ (H7A72_09170); N-acetylglutamate synthase: H7A72_03420.
  N-Acetyl-L-glutamate <=> N-Acetyl-L-glutamate 5-phosphate. ATP + N-Acetyl-L-glutamate <=> ADP + N-Acetyl-L-glutamate 5-phosphate (R02649, EC 2.7.2.8). Catalysed by acetylglutamate kinase: argB (H7A72_09165).
  L-Glutamate + L-Aspartate 4-semialdehyde <=> 2-Oxoglutarate + L-2,4-Diaminobutanoate (R06977, EC 2.6.1.76). Catalysed by diaminobutyrate-2-oxoglutarate transaminase: ectB (H7A72_07640).
  Links L-2,4-Diaminobutanoate and 1,3-Diaminopropane. L-2,4-Diaminobutanoate <=> 1,3-Diaminopropane + CO2 (R07650, EC 4.1.1.86). Catalysed by L-2,4-diaminobutyrate decarboxylase: H7A72_00670.
  Uroporphyrinogen I <=> Coproporphyrinogen I. Uroporphyrinogen I <=> Coproporphyrinogen I + 4 CO2 (R04972, EC 4.1.1.37). Catalysed by uroporphyrinogen decarboxylase: hemE.
  Coproporphyrinogen III <=> Coproporphyrin III. Coproporphyrinogen III + 3 Oxygen <=> Coproporphyrin III + 3 Hydrogen peroxide (R04178, EC 1.3.3.15). Catalysed by protoporphyrinogen/coproporphyrinogen III oxidase: hemG.
  Protoporphyrin <=> Magnesium protoporphyrin. ATP + Protoporphyrin + Magnesium cation + H2O <=> ADP + Orthophosphate + Magnesium protoporphyrin + 2 H+ (R03877, EC 6.6.1.1). Catalysed by magnesium chelatase subunit D: H7A72_05260; magnesium chelatase subunit I: H7A72_07575.
  Heme <=> Heme O. Heme + H2O + trans,trans-Farnesyl diphosphate <=> Heme O + Diphosphate (R07411, EC 2.5.1.141). Catalysed by heme o synthase: H7A72_08405.
  Heme O <=> Heme A. Heme O + H2O + 2 Acceptor <=> Heme A + 2 Reduced acceptor (R07412, EC 1.17.99.9). Catalysed by heme a synthase: H7A72_08400.
  Heme <=> Biliverdin. Heme + 6 Reduced ferredoxin + 3 Oxygen + 6 H+ <=> Biliverdin + Fe2+ + CO + 6 Oxidized ferredoxin + 3 H2O (R11579, EC 1.14.15.20). Catalysed by heme oxygenase (biliverdin-producing, ferredoxin): H7A72_10910.
  3-Phospho-D-glycerate <=> 3-Phospho-D-glyceroyl phosphate. ATP + 3-Phospho-D-glycerate <=> ADP + 3-Phospho-D-glyceroyl phosphate (R01512, EC 2.7.2.3). Catalysed by phosphoglycerate kinase: H7A72_08455.
  3-Phospho-D-glycerate <=> 3-Phosphonooxypyruvate. 3-Phospho-D-glycerate + NAD+ <=> 3-Phosphonooxypyruvate + NADH + H+ (R01513, EC 1.1.1.95). Catalysed by D-3-phosphoglycerate dehydrogenase / 2-oxoglutarate reductase: serA (H7A72_12315).
  L-Serine <=> Pyruvate. L-Serine <=> Pyruvate + Ammonia (R00220, EC 4.3.1.17, 4.3.1.19). Catalysed by L-serine dehydratase: H7A72_05640; threonine dehydratase: ilvA (H7A72_14630), H7A72_15575.
  L-Serine <=> O-Phospho-L-serine. O-Phospho-L-serine + H2O <=> L-Serine + Orthophosphate (R00582, EC 3.1.3.3). Catalysed by phosphoserine phosphatase: serB (H7A72_08280).
  O-Phospho-L-serine <=> 3-Phosphonooxypyruvate. O-Phospho-L-serine + 2-Oxoglutarate <=> 3-Phosphonooxypyruvate + L-Glutamate (R04173, EC 2.6.1.52). Catalysed by phosphoserine aminotransferase: H7A72_01935.
  L-Serine <=> L-Cysteine. L-Serine + Hydrogen sulfide <=> L-Cysteine + H2O (R00891, EC 4.2.1.22). Catalysed by cystathionine beta-synthase: H7A72_12585.
  L-Serine <=> L-Cystathionine. L-Serine + L-Homocysteine <=> L-Cystathionine + H2O (R01290, EC 4.2.1.22). Catalysed by cystathionine beta-synthase: H7A72_12585.
  L-Cystathionine <=> L-Homocysteine. L-Cystathionine + H2O <=> L-Homocysteine + Ammonia + Pyruvate (R01286, EC 4.4.1.13). Catalysed by cysteine-S-conjugate beta-lyase: H7A72_07650.
  L-Homocysteine <=> L-Methionine. 5-Methyltetrahydrofolate + L-Homocysteine <=> Tetrahydrofolate + L-Methionine (R00946, EC 2.1.1.13). Catalysed by 5-methyltetrahydrofolate--homocysteine methyltransferase: metH (H7A72_08080).
  2-(2'-Methylthio)ethylmalic acid <=> 3-(2'-Methylthio)ethylmalic acid (R08620, EC 4.2.1.170). Catalysed by 3-isopropylmalate/(R)-2-methylmalate dehydratase large subunit: leuC.
  2-Oxo-5-methylthiopentanoic acid <=> Homomethionine. 2-Oxo-5-methylthiopentanoic acid + L-Amino acid <=> Homomethionine + 2-Oxo acid (R08622, EC 2.6.1.-). Catalysed by branched-chain amino acid aminotransferase: H7A72_04640, H7A72_07130.
  D-Glycerate <=> 2-Phospho-D-glycerate. D-Glycerate + ATP <=> 2-Phospho-D-glycerate + ADP (R08572, EC 2.7.1.165). Catalysed by glycerate 2-kinase: H7A72_06590.
  2-Phospho-D-glycerate <=> Phosphoenolpyruvate. 2-Phospho-D-glycerate <=> Phosphoenolpyruvate + H2O (R00658, EC 4.2.1.11). Catalysed by enolase 1/2/3: eno (H7A72_12620).
  2-Phospho-D-glycerate <=> 3-Phospho-D-glycerate (R01518, EC 5.4.2.11). Catalysed by 2,3-bisphosphoglycerate-dependent phosphoglycerate mutase: H7A72_01510.
  Ammonia <=> L-Glutamine. L-Glutamine + H2O <=> L-Glutamate + Ammonia (R00256, EC 3.5.1.2, 6.3.5.5). Catalysed by glutaminase: H7A72_15650; carbamoyl-phosphate synthase large subunit: carB; carbamoyl-phosphate synthase small subunit: carA; phosphoribosylformylglycinamidine synthase subunit PurQ / glutaminase: purQ (H7A72_01170).
  L-Proline <=> (S)-1-Pyrroline-5-carboxylate. L-Proline + Quinone <=> (S)-1-Pyrroline-5-carboxylate + Hydroquinone (R01253, EC 1.5.5.2). Catalysed by proline dehydrogenase: H7A72_12920; RHH-type transcriptional regulator, proline utilization regulon repressor / proline dehydrogenase / delta 1-pyrroline-5-carboxylate dehydrogenase: H7A72_04655.
  ATP + Glycerol <=> ADP + sn-Glycerol 3-phosphate (R00847, EC 2.7.1.30). Catalysed by glycerol kinase: glpK (H7A72_09980).
  Links sn-Glycerol 3-phosphate and Glycerol. sn-Glycerol 3-phosphate + H2O <=> Glycerol + Orthophosphate (R00841, EC 3.1.3.21). Catalysed by glycerol-1-phosphatase: H7A72_09095.
  Links Triacylglycerol and 1,2-Diacyl-sn-glycerol. Triacylglycerol + H2O <=> 1,2-Diacyl-sn-glycerol + Fatty acid (R02250, EC 3.1.1.3). Catalysed by triacylglycerol lipase: H7A72_12105.
  Phosphatidate <=> CDP-diacylglycerol. CTP + Phosphatidate <=> Diphosphate + CDP-diacylglycerol (R01799, EC 2.7.7.41). Catalysed by phosphatidate cytidylyltransferase: H7A72_05020.
  Phosphatidate <=> 1-Acyl-sn-glycerol 3-phosphate. Phosphatidate + CoA <=> 1-Acyl-sn-glycerol 3-phosphate + Acyl-CoA (R02241, EC 2.3.1.51). Catalysed by 1-acyl-sn-glycerol-3-phosphate acyltransferase: H7A72_06740, H7A72_12210.
  1,2-Diacyl-sn-glycerol <=> Phosphatidate. ATP + 1,2-Diacyl-sn-glycerol <=> ADP + Phosphatidate (R02240, EC 2.7.1.107). Catalysed by diacylglycerol kinase (ATP): H7A72_00525, H7A72_01035, H7A72_07975.
  Links Triacylglycerol and 1,2-Diacyl-sn-glycerol. Triacylglycerol + CoA <=> 1,2-Diacyl-sn-glycerol + Acyl-CoA (R02251, EC 2.3.1.20). Catalysed by wax synthase / diacylglycerol O-acyltransferase: H7A72_11270.
  ADP <=> ATP. ATP + NDP <=> ADP + Nucleoside triphosphate (R00331, EC 2.7.4.6). Catalysed by nucleoside-diphosphate kinase: ndk (H7A72_10340).
  L-Glutamate 5-semialdehyde <=> L-Glutamyl 5-phosphate. L-Glutamate 5-semialdehyde + Orthophosphate + NADP+ <=> L-Glutamyl 5-phosphate + NADPH + H+ (R03313, EC 1.2.1.41). Catalysed by glutamate-5-semialdehyde dehydrogenase: H7A72_05485.
  N-Acetyl-L-glutamate 5-semialdehyde <=> N-Acetyl-L-glutamate 5-phosphate. N-Acetyl-L-glutamate 5-semialdehyde + Orthophosphate + NADP+ <=> N-Acetyl-L-glutamate 5-phosphate + NADPH + H+ (R03443, EC 1.2.1.38). Catalysed by N-acetyl-gamma-glutamyl-phosphate reductase: H7A72_09175.
  sn-Glycerol 3-phosphate <=> Glycerone phosphate. sn-Glycerol 3-phosphate + NAD+ <=> Glycerone phosphate + NADH + H+ (R00842, EC 1.1.1.94). Catalysed by glycerol-3-phosphate dehydrogenase (NAD(P)+): H7A72_04735.
  sn-Glycerol 3-phosphate <=> Glycerone phosphate. sn-Glycerol 3-phosphate + NADP+ <=> Glycerone phosphate + NADPH + H+ (R00844, EC 1.1.1.94). Catalysed by glycerol-3-phosphate dehydrogenase (NAD(P)+): H7A72_04735.
  sn-Glycerol 3-phosphate <=> Glycerone phosphate. sn-Glycerol 3-phosphate + FAD <=> Glycerone phosphate + FADH2 (R00848, EC 1.1.5.3). Catalysed by glycerol-3-phosphate dehydrogenase: H7A72_09975.
  D-Ribulose 5-phosphate <=> D-Xylulose 5-phosphate (R01529, EC 5.1.3.1). Catalysed by ribulose-phosphate 3-epimerase: rpe (H7A72_08795).
  2-Polyprenyl-6-methoxy-1,4-benzoquinone <=> 2-Polyprenyl-3-methyl-6-methoxy-1,4-benzoquinone. 2-Polyprenyl-6-methoxy-1,4-benzoquinone + S-Adenosyl-L-methionine <=> 2-Polyprenyl-3-methyl-6-methoxy-1,4-benzoquinone + S-Adenosyl-L-homocysteine (R08774). Catalysed by demethylmenaquinone methyltransferase / 2-methoxy-6-polyprenyl-1,4-benzoquinol methylase: H7A72_02320.
  D-Fructose 1,6-bisphosphate <=> Glycerone phosphate + D-Glyceraldehyde 3-phosphate (R01068, EC 4.1.2.13). Catalysed by fructose-bisphosphate aldolase, class II: fbaA (H7A72_01095).
  D-Glyceraldehyde 3-phosphate <=> Glycerone phosphate (R01015, EC 5.3.1.1). Catalysed by triosephosphate isomerase (TIM): H7A72_08450.
  D-Glyceraldehyde 3-phosphate <=> 3-Phospho-D-glyceroyl phosphate. D-Glyceraldehyde 3-phosphate + Orthophosphate + NAD+ <=> 3-Phospho-D-glyceroyl phosphate + NADH + H+ (R01061, EC 1.2.1.12). Catalysed by glyceraldehyde 3-phosphate dehydrogenase (phosphorylating): gap (H7A72_08460), H7A72_15050.
  D-Glyceraldehyde 3-phosphate + D-Fructose 6-phosphate <=> D-Erythrose 4-phosphate + D-Xylulose 5-phosphate. D-Fructose 6-phosphate + D-Glyceraldehyde 3-phosphate <=> D-Erythrose 4-phosphate + D-Xylulose 5-phosphate (R01067, EC 2.2.1.1). Catalysed by transketolase: H7A72_08410.
  D-Glyceraldehyde 3-phosphate + Sedoheptulose 7-phosphate <=> D-Xylulose 5-phosphate + D-Ribose 5-phosphate. Sedoheptulose 7-phosphate + D-Glyceraldehyde 3-phosphate <=> D-Ribose 5-phosphate + D-Xylulose 5-phosphate (R01641, EC 2.2.1.1). Catalysed by transketolase: H7A72_08410.
  D-Ribose 5-phosphate <=> 5-Phospho-alpha-D-ribose 1-diphosphate. ATP + D-Ribose 5-phosphate <=> AMP + 5-Phospho-alpha-D-ribose 1-diphosphate (R01049, EC 2.7.6.1). Catalysed by ribose-phosphate pyrophosphokinase: H7A72_12695.
  D-Ribose 5-phosphate <=> D-Ribulose 5-phosphate (R01056, EC 5.3.1.6). Catalysed by ribose 5-phosphate isomerase B: H7A72_10515.
  D-Glyceraldehyde 3-phosphate + Sedoheptulose 7-phosphate <=> D-Erythrose 4-phosphate + D-Fructose 6-phosphate. Sedoheptulose 7-phosphate + D-Glyceraldehyde 3-phosphate <=> D-Erythrose 4-phosphate + D-Fructose 6-phosphate (R08575, EC 2.2.1.2). Catalysed by transaldolase: tal (H7A72_08415).
  D-Fructose 6-phosphate <=> D-Fructose 1,6-bisphosphate. D-Fructose 1,6-bisphosphate + H2O <=> D-Fructose 6-phosphate + Orthophosphate (R00762, EC 3.1.3.11). Catalysed by fructose-1,6-bisphosphatase II: glpX (H7A72_03095).
  D-Fructose 6-phosphate <=> D-Fructose 1,6-bisphosphate. Diphosphate + D-Fructose 6-phosphate <=> Orthophosphate + D-Fructose 1,6-bisphosphate (R00764, EC 2.7.1.90). Catalysed by diphosphate-dependent phosphofructokinase: H7A72_13755.
  2-Oxoadipate <=> Glutaryl-CoA. 2-Oxoadipate + CoA + NAD+ <=> Glutaryl-CoA + CO2 + NADH + H+ (R01933, EC 1.2.1.-). Catalysed by dihydrolipoyl dehydrogenase: lpdA.
  Glutaryl-CoA <=> Crotonoyl-CoA. Glutaryl-CoA + Electron-transferring flavoprotein <=> Crotonoyl-CoA + Reduced electron-transferring flavoprotein + CO2 (R02488, EC 1.3.8.6). Catalysed by glutaryl-CoA dehydrogenase: H7A72_13070.
  Indole <=> L-Tryptophan. L-Serine + Indole <=> L-Tryptophan + H2O (R00674, EC 4.2.1.20). Catalysed by tryptophan synthase alpha chain: H7A72_08730; tryptophan synthase beta chain: trpB.
  Agmatine <=> N-Carbamoylputrescine. Agmatine + H2O <=> N-Carbamoylputrescine + Ammonia (R01416, EC 3.5.3.12). Catalysed by agmatine deiminase: H7A72_10140.
  Propanoyl-CoA <=> (S)-Methylmalonyl-CoA. ATP + Propanoyl-CoA + HCO3- <=> ADP + Orthophosphate + (S)-Methylmalonyl-CoA (R01859, EC 6.4.1.3). Catalysed by acetyl-CoA/propionyl-CoA/long-chain acyl-CoA carboxylase, biotin carboxylase, biotin carboxyl carrier protein: H7A72_11665; acetyl-CoA/propionyl-CoA carboxylase carboxyl transferase subunit: H7A72_09445; propionyl-CoA/long-chain acyl-CoA carboxylase carboxyl transferase subunit: H7A72_11555.
  Prephenate <=> 3-(4-Hydroxyphenyl)pyruvate. Prephenate + NAD+ <=> 3-(4-Hydroxyphenyl)pyruvate + CO2 + NADH + H+ (R01728, EC 1.3.1.12). Catalysed by prephenate dehydrogenase: H7A72_07410.
  Isocitrate <=> Oxalosuccinate. Isocitrate + NADP+ <=> Oxalosuccinate + NADPH + H+ (R01899, EC 1.1.1.42). Catalysed by isocitrate dehydrogenase: H7A72_11885.
  Oxalosuccinate <=> 2-Oxoglutarate. Oxalosuccinate <=> 2-Oxoglutarate + CO2 (R00268, EC 1.1.1.42). Catalysed by isocitrate dehydrogenase: H7A72_11885.
  (S)-Malate <=> Fumarate. (S)-Malate <=> Fumarate + H2O (R01082, EC 4.2.1.2). Catalysed by fumarate hydratase, class II: fumC (H7A72_15260).
  D-Glucose 1-phosphate <=> alpha-D-Glucose 6-phosphate (R00959, EC 5.4.2.2). Catalysed by phosphoglucomutase: H7A72_14545.
  alpha-D-Glucose 6-phosphate <=> beta-D-Glucose 6-phosphate (R02739, EC 5.3.1.9). Catalysed by glucose-6-phosphate isomerase: H7A72_08420.
  beta-D-Glucose 6-phosphate <=> D-Glucono-1,5-lactone 6-phosphate. beta-D-Glucose 6-phosphate + NADP+ <=> D-Glucono-1,5-lactone 6-phosphate + NADPH + H+ (R02736, EC 1.1.1.363, 1.1.1.49). Catalysed by glucose-6-phosphate 1-dehydrogenase: zwf (H7A72_07540), H7A72_08425.
  D-Glucono-1,5-lactone 6-phosphate <=> 6-Phospho-D-gluconate. D-Glucono-1,5-lactone 6-phosphate + H2O <=> 6-Phospho-D-gluconate (R02035, EC 3.1.1.31). Catalysed by 6-phosphogluconolactonase: pgl (H7A72_08435).
  6-Phospho-D-gluconate <=> D-Ribulose 5-phosphate. 6-Phospho-D-gluconate + NADP+ <=> D-Ribulose 5-phosphate + CO2 + NADPH + H+ (R01528, EC 1.1.1.44). Catalysed by 6-phosphogluconate dehydrogenase: gnd (H7A72_00015).
  6-Phospho-D-gluconate <=> D-Ribulose 5-phosphate. 6-Phospho-D-gluconate + NAD+ <=> D-Ribulose 5-phosphate + CO2 + NADH + H+ (R10221, EC 1.1.1.343). Catalysed by 6-phosphogluconate dehydrogenase: gnd.
  beta-D-Glucose 6-phosphate <=> D-Glucono-1,5-lactone 6-phosphate. beta-D-Glucose 6-phosphate + NAD+ <=> D-Glucono-1,5-lactone 6-phosphate + NADH + H+ (R10907, EC 1.1.1.363). Catalysed by glucose-6-phosphate 1-dehydrogenase: zwf, H7A72_08425.
  alpha-D-Glucose 6-phosphate <=> beta-D-Fructose 6-phosphate (R02740, EC 5.3.1.9). Catalysed by glucose-6-phosphate isomerase: H7A72_08420.
  alpha-D-Glucose 6-phosphate <=> D-Fructose 6-phosphate (R13199, EC 5.3.1.9). Catalysed by glucose-6-phosphate isomerase: H7A72_08420.
  D-Glucose 1-phosphate <=> D-Glucose 6-phosphate (R08639, EC 5.4.2.2). Catalysed by phosphoglucomutase: H7A72_14545.
  D-Glucose 6-phosphate <=> D-Glucose. ATP + D-Glucose <=> ADP + D-Glucose 6-phosphate (R00299, EC 2.7.1.2). Catalysed by glucokinase: H7A72_06720, H7A72_06725.
  D-Gluconic acid <=> 6-Phospho-D-gluconate. ATP + D-Gluconic acid <=> ADP + 6-Phospho-D-gluconate (R01737, EC 2.7.1.12). Catalysed by gluconokinase: H7A72_01030.
  D-Glucose 6-phosphate <=> D-Fructose 6-phosphate (R00771, EC 5.3.1.9). Catalysed by glucose-6-phosphate isomerase: H7A72_08420.
  D-Glucose 6-phosphate <=> 1D-myo-Inositol 3-phosphate (R07324, EC 5.5.1.4). Catalysed by myo-inositol-1-phosphate synthase: H7A72_16360.
  1D-myo-Inositol 3-phosphate <=> myo-Inositol. 1D-myo-Inositol 3-phosphate + H2O <=> myo-Inositol + Orthophosphate (R01187, EC 3.1.3.25). Catalysed by myo-inositol-1(or 4)-monophosphatase: H7A72_06870.
  myo-Inositol <=> 2,4,6/3,5-Pentahydroxycyclohexanone. myo-Inositol + NAD+ <=> 2,4,6/3,5-Pentahydroxycyclohexanone + NADH + H+ (R01183, EC 1.1.1.18). Catalysed by myo-inositol 2-dehydrogenase / D-chiro-inositol 1-dehydrogenase: H7A72_16185, H7A72_16210, H7A72_16255.
  Starch <=> D-Glucose 1-phosphate. Starch + Orthophosphate <=> Amylose + D-Glucose 1-phosphate (R02111, EC 2.4.1.1). Catalysed by glycogen phosphorylase: glgP (H7A72_04385); 4-alpha-glucanotransferase: malQ (H7A72_03315).
  L-Homoserine <=> O-Succinyl-L-homoserine. Succinyl-CoA + L-Homoserine <=> CoA + O-Succinyl-L-homoserine (R01777, EC 2.3.1.46). Catalysed by homoserine O-acetyltransferase/O-succinyltransferase: H7A72_05720.
  O-Succinyl-L-homoserine <=> Succinate + L-Cystathionine. O-Succinyl-L-homoserine + L-Cysteine <=> L-Cystathionine + Succinate (R03260, EC 2.5.1.48). Catalysed by cystathionine gamma-synthase: H7A72_04740, H7A72_12580.
  Succinate <=> Succinyl-CoA. ATP + Succinate + CoA <=> ADP + Orthophosphate + Succinyl-CoA (R00405, EC 6.2.1.5). Catalysed by succinyl-CoA synthetase alpha subunit: sucD (H7A72_12095); succinyl-CoA synthetase beta subunit: sucC (H7A72_12100).
  Succinate <=> Fumarate. Quinone + Succinate <=> Hydroquinone + Fumarate (R02164, EC 1.3.5.1). Catalysed by succinate dehydrogenase flavoprotein subunit: H7A72_12820; succinate dehydrogenase iron-sulfur subunit: H7A72_12815.
  Succinate <=> Succinyl-CoA. Succinyl-CoA + Acetate <=> Acetyl-CoA + Succinate (R10343, EC 2.8.3.18). Catalysed by succinyl-CoA:acetate CoA-transferase: H7A72_06435.
  L-Threonine <=> Glycine. L-Threonine <=> Glycine + Acetaldehyde (R00751, EC 4.1.2.48). Catalysed by threonine aldolase: H7A72_05100.
  L-Threonine <=> 2-Oxobutanoate. L-Threonine <=> 2-Oxobutanoate + Ammonia (R00996, EC 4.3.1.19). Catalysed by threonine dehydratase: ilvA, H7A72_15575.
  Penicillin <=> 6-Aminopenicillanate. Penicillin + H2O <=> Carboxylate + 6-Aminopenicillanate (R02170, EC 3.5.1.11). Catalysed by penicillin G amidase: H7A72_00655, H7A72_02080.
  Penicillin <=> Penicilloic acid. Penicillin + H2O <=> Penicilloic acid (R06363, EC 3.5.2.6). Catalysed by beta-lactamase class A: bla (H7A72_15130).
  Fe-coproporphyrin III <=> Coproporphyrin III. Fe-coproporphyrin III + 2 H+ <=> Coproporphyrin III + Fe2+ (R11329, EC 4.99.1.9). Catalysed by protoporphyrin/coproporphyrin ferrochelatase: H7A72_06865.
  Aminofructose 6-phosphate <=> Iminoerythrose 4-phosphate. Aminofructose 6-phosphate + D-Ribose 5-phosphate <=> Iminoerythrose 4-phosphate + Sedoheptulose 7-phosphate (R06590, EC 2.2.1.1). Catalysed by transketolase: H7A72_08410.
  AMP <=> ADP. ATP + AMP <=> 2 ADP (R00127, EC 2.7.4.3). Catalysed by adenylate kinase: H7A72_02950.
  IMP <=> 1-(5'-Phosphoribosyl)-5-formamido-4-imidazolecarboxamide. IMP + H2O <=> 1-(5'-Phosphoribosyl)-5-formamido-4-imidazolecarboxamide (R01127, EC 3.5.4.10). Catalysed by phosphoribosylaminoimidazolecarboxamide formyltransferase / IMP cyclohydrolase: purH (H7A72_12040).
  IMP <=> Xanthosine 5'-phosphate. IMP + NAD+ + H2O <=> Xanthosine 5'-phosphate + NADH + H+ (R01130, EC 1.1.1.205). Catalysed by IMP dehydrogenase: H7A72_12260, guaB (H7A72_12295).
  Xanthosine 5'-phosphate <=> Xanthine. Xanthosine 5'-phosphate + Diphosphate <=> Xanthine + 5-Phospho-alpha-D-ribose 1-diphosphate (R02142, EC 2.4.2.8). Catalysed by hypoxanthine phosphoribosyltransferase: hpt (H7A72_13240).
  Xanthosine 5'-phosphate <=> Xanthosine. Xanthosine 5'-phosphate + H2O <=> Xanthosine + Orthophosphate (R02719, EC 3.1.3.5). Catalysed by 5'-nucleotidase: H7A72_02025.
  Xanthosine <=> Xanthine. Xanthosine + Orthophosphate <=> Xanthine + alpha-D-Ribose 1-phosphate (R02297, EC 2.4.2.1). Catalysed by purine-nucleoside phosphorylase: H7A72_11685.
  Sulfate <=> Adenylyl sulfate. ATP + Sulfate <=> Diphosphate + Adenylyl sulfate (R00529, EC 2.7.7.4). Catalysed by sulfate adenylyltransferase subunit 1: H7A72_03900; sulfate adenylyltransferase subunit 2: cysD (H7A72_03905).
  L-Asparagine <=> L-Aspartate. ATP + L-Aspartate + L-Glutamine + H2O <=> AMP + Diphosphate + L-Asparagine + L-Glutamate (R00578, EC 6.3.5.4). Catalysed by asparagine synthase (glutamine-hydrolysing): asnB (H7A72_11935).
  Ethanol <=> Acetaldehyde. Ethanol + NADP+ <=> Acetaldehyde + NADPH + H+ (R00746, EC 1.1.1.2). Catalysed by alcohol dehydrogenase (NADP+): H7A72_15670.
  Ethanol <=> Acetaldehyde. Ethanol + NAD+ <=> Acetaldehyde + NADH + H+ (R00754, EC 1.1.1.1). Catalysed by alcohol dehydrogenase: H7A72_06410.
  5-Phosphoribosylamine <=> 5-Phospho-alpha-D-ribose 1-diphosphate. 5-Phosphoribosylamine + Diphosphate + L-Glutamate <=> L-Glutamine + 5-Phospho-alpha-D-ribose 1-diphosphate + H2O (R01072, EC 2.4.2.14). Catalysed by amidophosphoribosyltransferase: H7A72_01205.
  L-Leucine <=> 4-Methyl-2-oxopentanoate. L-Leucine + H2O + NAD+ <=> 4-Methyl-2-oxopentanoate + Ammonia + NADH + H+ (R01088, EC 1.4.1.9). Catalysed by leucine dehydrogenase: H7A72_03060.
  L-Leucine <=> 4-Methyl-2-oxopentanoate. L-Leucine + 2-Oxoglutarate <=> 4-Methyl-2-oxopentanoate + L-Glutamate (R01090, EC 2.6.1.42). Catalysed by branched-chain amino acid aminotransferase: H7A72_04640, H7A72_07130.
  Butanoyl-CoA <=> Crotonoyl-CoA. Butanoyl-CoA + FAD <=> FADH2 + Crotonoyl-CoA (R01175, EC 1.3.3.6, 1.3.8.7). Catalysed by acyl-CoA oxidase: H7A72_07195; acyl-CoA dehydrogenase: H7A72_02570, H7A72_02625, H7A72_13995.
  beta-D-Glucose <=> beta-D-Glucose 6-phosphate. ATP + beta-D-Glucose <=> ADP + beta-D-Glucose 6-phosphate (R01600, EC 2.7.1.2). Catalysed by glucokinase: H7A72_06720, H7A72_06725.
  beta-D-Glucose <=> beta-D-Glucose 6-phosphate. Polyphosphate + beta-D-Glucose <=> Polyphosphate + beta-D-Glucose 6-phosphate (R02187, EC 2.7.1.63). Catalysed by polyphosphate glucokinase: H7A72_07525, H7A72_09295.
  Apo-[acyl-carrier protein] <=> Acyl-carrier protein. CoA + Apo-[acyl-carrier protein] <=> Adenosine 3',5'-bisphosphate + Acyl-carrier protein (R01625, EC 2.7.8.7). Catalysed by holo-[acyl-carrier protein] synthase: H7A72_11975, H7A72_12415.
  alpha-D-Glucose <=> alpha-D-Glucose 6-phosphate. ATP + alpha-D-Glucose <=> ADP + alpha-D-Glucose 6-phosphate (R01786, EC 2.7.1.2). Catalysed by glucokinase: H7A72_06720, H7A72_06725.
  (S)-3-Hydroxybutanoyl-CoA <=> Acetoacetyl-CoA. (S)-3-Hydroxybutanoyl-CoA + NAD+ <=> Acetoacetyl-CoA + NADH + H+ (R01975, EC 1.1.1.35). Catalysed by 3-hydroxyacyl-CoA dehydrogenase / enoyl-CoA hydratase / 3-hydroxybutyryl-CoA epimerase: H7A72_00325.
  alpha-D-Glucose <=> alpha-D-Glucose 6-phosphate. Polyphosphate + alpha-D-Glucose <=> Polyphosphate + alpha-D-Glucose 6-phosphate (R02189, EC 2.7.1.63). Catalysed by polyphosphate glucokinase: H7A72_07525, H7A72_09295.
  N-Acetylornithine <=> N-Acetyl-L-glutamate 5-semialdehyde. N-Acetylornithine + 2-Oxoglutarate <=> N-Acetyl-L-glutamate 5-semialdehyde + L-Glutamate (R02283, EC 2.6.1.11). Catalysed by acetylornithine/N-succinyldiaminopimelate aminotransferase: H7A72_09160.
  Long-chain alcohol <=> Wax ester. Long-chain acyl-CoA + Long-chain alcohol <=> CoA + Wax ester (R13459, EC 2.3.1.75). Catalysed by wax synthase / diacylglycerol O-acyltransferase: H7A72_11270.
  (S)-3-Hydroxybutanoyl-CoA <=> Crotonoyl-CoA. (S)-3-Hydroxybutanoyl-CoA <=> Crotonoyl-CoA + H2O (R03026, EC 4.2.1.17). Catalysed by enoyl-CoA hydratase: H7A72_04400; 3-hydroxyacyl-CoA dehydrogenase / enoyl-CoA hydratase / 3-hydroxybutyryl-CoA epimerase: H7A72_00325.
  (S)-2-Methylbutanoyl-CoA <=> 2-Methylbut-2-enoyl-CoA. (S)-2-Methylbutanoyl-CoA + Acceptor <=> 2-Methylbut-2-enoyl-CoA + Reduced acceptor (R03172, EC 1.3.8.5, 1.3.8.7). Catalysed by acyl-CoA dehydrogenase: H7A72_02570, H7A72_02625, H7A72_13995; short-chain 2-methylacyl-CoA dehydrogenase: H7A72_11615.
  Links (S)-2-Methylbutanoyl-CoA and CoA. (S)-2-Methylbutanoyl-CoA + Enzyme N6-(dihydrolipoyl)lysine <=> CoA + [Dihydrolipoyllysine-residue (2-methylpropanoyl)transferase] S-(2-methylbutanoyl)dihydrolipoyllysine (R03174, EC 2.3.1.168). Catalysed by 2-oxoisovalerate dehydrogenase E2 component (dihydrolipoyl transacylase): H7A72_14300.
  5-Phosphoribosylamine <=> 5'-Phosphoribosylglycinamide. ATP + 5-Phosphoribosylamine + Glycine <=> ADP + Orthophosphate + 5'-Phosphoribosylglycinamide (R04144, EC 6.3.4.13). Catalysed by phosphoribosylamine---glycine ligase: purD (H7A72_01125).
  5'-Phosphoribosylglycinamide <=> 5'-Phosphoribosyl-N-formylglycinamide. 10-Formyltetrahydrofolate + 5'-Phosphoribosylglycinamide <=> Tetrahydrofolate + 5'-Phosphoribosyl-N-formylglycinamide (R04325, EC 2.1.2.2). Catalysed by phosphoribosylglycinamide formyltransferase 1: H7A72_12045.
  5'-Phosphoribosyl-N-formylglycinamide <=> 2-(Formamido)-N1-(5'-phosphoribosyl)acetamidine. ATP + 5'-Phosphoribosyl-N-formylglycinamide + L-Glutamine + H2O <=> ADP + Orthophosphate + 2-(Formamido)-N1-(5'-phosphoribosyl)acetamidine + L-Glutamate (R04463, EC 6.3.5.3). Catalysed by phosphoribosylformylglycinamidine synthase subunit PurS: purS (H7A72_01165); phosphoribosylformylglycinamidine synthase subunit PurQ / glutaminase: purQ; phosphoribosylformylglycinamidine synthase subunit PurL: purL (H7A72_01175).
  2-(Formamido)-N1-(5'-phosphoribosyl)acetamidine <=> Aminoimidazole ribotide. ATP + 2-(Formamido)-N1-(5'-phosphoribosyl)acetamidine <=> ADP + Orthophosphate + Aminoimidazole ribotide (R04208, EC 6.3.3.1). Catalysed by phosphoribosylformylglycinamidine cyclo-ligase: H7A72_01210.
  Aminoimidazole ribotide <=> 5-Carboxyamino-1-(5-phospho-D-ribosyl)imidazole. ATP + Aminoimidazole ribotide + HCO3- <=> ADP + Orthophosphate + 5-Carboxyamino-1-(5-phospho-D-ribosyl)imidazole (R07404, EC 6.3.4.18). Catalysed by 5-(carboxyamino)imidazole ribonucleotide synthase: H7A72_11525.
  5-Carboxyamino-1-(5-phospho-D-ribosyl)imidazole <=> 1-(5-Phospho-D-ribosyl)-5-amino-4-imidazolecarboxylate (R07405, EC 5.4.99.18). Catalysed by 5-(carboxyamino)imidazole ribonucleotide mutase: purE (H7A72_11520).
  1-(5-Phospho-D-ribosyl)-5-amino-4-imidazolecarboxylate <=> 1-(5'-Phosphoribosyl)-5-amino-4-(N-succinocarboxamide)-imidazole. ATP + 1-(5-Phospho-D-ribosyl)-5-amino-4-imidazolecarboxylate + L-Aspartate <=> ADP + Orthophosphate + 1-(5'-Phosphoribosyl)-5-amino-4-(N-succinocarboxamide)-imidazole (R04591, EC 6.3.2.6). Catalysed by phosphoribosylaminoimidazole-succinocarboxamide synthase: H7A72_01145.
  1-(5'-Phosphoribosyl)-5-amino-4-(N-succinocarboxamide)-imidazole <=> 1-(5'-Phosphoribosyl)-5-amino-4-imidazolecarboxamide. 1-(5'-Phosphoribosyl)-5-amino-4-(N-succinocarboxamide)-imidazole <=> Fumarate + 1-(5'-Phosphoribosyl)-5-amino-4-imidazolecarboxamide (R04559, EC 4.3.2.2). Catalysed by adenylosuccinate lyase: purB (H7A72_14495).
  1-(5'-Phosphoribosyl)-5-amino-4-imidazolecarboxamide <=> 1-(5'-Phosphoribosyl)-5-formamido-4-imidazolecarboxamide. 10-Formyltetrahydrofolate + 1-(5'-Phosphoribosyl)-5-amino-4-imidazolecarboxamide <=> Tetrahydrofolate + 1-(5'-Phosphoribosyl)-5-formamido-4-imidazolecarboxamide (R04560, EC 2.1.2.3). Catalysed by phosphoribosylaminoimidazolecarboxamide formyltransferase / IMP cyclohydrolase: purH.
  (2S,3S)-3-Hydroxy-2-methylbutanoyl-CoA <=> 2-Methylacetoacetyl-CoA. (2S,3S)-3-Hydroxy-2-methylbutanoyl-CoA + NAD+ <=> 2-Methylacetoacetyl-CoA + NADH + H+ (R04203, EC 1.1.1.35). Catalysed by 3-hydroxyacyl-CoA dehydrogenase / enoyl-CoA hydratase / 3-hydroxybutyryl-CoA epimerase: H7A72_00325.
  (2S,3S)-3-Hydroxy-2-methylbutanoyl-CoA <=> 2-Methylbut-2-enoyl-CoA. (2S,3S)-3-Hydroxy-2-methylbutanoyl-CoA <=> 2-Methylbut-2-enoyl-CoA + H2O (R04204, EC 4.2.1.17). Catalysed by enoyl-CoA hydratase: H7A72_04400; 3-hydroxyacyl-CoA dehydrogenase / enoyl-CoA hydratase / 3-hydroxybutyryl-CoA epimerase: H7A72_00325.
  2-Octaprenyl-6-methoxy-1,4-benzoquinone <=> 2-Octaprenyl-3-methyl-6-methoxy-1,4-benzoquinone. 2-Octaprenyl-6-methoxy-1,4-benzoquinone + S-Adenosyl-L-methionine <=> 2-Octaprenyl-3-methyl-6-methoxy-1,4-benzoquinone + S-Adenosyl-L-homocysteine (R04990). Catalysed by demethylmenaquinone methyltransferase / 2-methoxy-6-polyprenyl-1,4-benzoquinol methylase: H7A72_02320.
  Butanoyl-CoA <=> Crotonoyl-CoA. Butanoyl-CoA + NADP+ <=> Crotonoyl-CoA + NADPH + H+ (R09738, EC 1.3.1.86). Catalysed by crotonyl-CoA reductase: ccrA (H7A72_04305).
  Very-long-chain acyl-CoA <=> Very-long-chain alpha-carboxyacyl-CoA. ATP + Very-long-chain acyl-CoA + HCO3- <=> ADP + Orthophosphate + Very-long-chain alpha-carboxyacyl-CoA (R13256, EC 6.4.1.-). Catalysed by acetyl-CoA/propionyl-CoA/long-chain acyl-CoA carboxylase, biotin carboxylase, biotin carboxyl carrier protein: H7A72_11665; propionyl-CoA/long-chain acyl-CoA carboxylase carboxyl transferase subunit: H7A72_11555.
  Links Very-long-chain (3R)-3-hydroxyacyl-[acyl-carrier protein] and Very-long-chain 3-oxoacyl-[acyl-carrier protein]. Very-long-chain (3R)-3-hydroxyacyl-[acyl-carrier protein] + NADP+ <=> Very-long-chain 3-oxoacyl-[acyl-carrier protein] + NADPH + H+ (R13263, EC 1.1.1.-). Catalysed by meromycolic acid 3-oxoacyl-[acyl-carrier protein] reductase: fabG.
  Links Very-long-chain acyl-[acyl-carrier protein] and Very-long-chain trans-2-enoyl-[acyl-carrier protein]. Very-long-chain acyl-[acyl-carrier protein] + NAD+ <=> Very-long-chain trans-2-enoyl-[acyl-carrier protein] + NADH + H+ (R13265, EC 1.3.1.118). Catalysed by meromycolic acid enoyl-[acyl-carrier protein] reductase: fabI.
  UDP-glucose <=> D-Glucose 1-phosphate. UTP + D-Glucose 1-phosphate <=> Diphosphate + UDP-glucose (R00289, EC 2.7.7.9). Catalysed by UTP--glucose-1-phosphate uridylyltransferase: H7A72_02090.
  D-Fructose <=> D-Fructose 6-phosphate. ATP + D-Fructose <=> ADP + D-Fructose 6-phosphate (R00760, EC 2.7.1.4). Catalysed by fructokinase: H7A72_03090.
  Sucrose <=> D-Fructose. Sucrose + H2O <=> D-Fructose + D-Glucose (R00801, EC 3.2.1.20). Catalysed by alpha-glucosidase: H7A72_07550, H7A72_10545.
  UDP-glucose <=> alpha,alpha'-Trehalose 6-phosphate. UDP-glucose + alpha-D-Glucose 6-phosphate <=> UDP + alpha,alpha'-Trehalose 6-phosphate (R02737, EC 2.4.1.15). Catalysed by trehalose 6-phosphate synthase: H7A72_01610.
  alpha,alpha'-Trehalose 6-phosphate <=> alpha,alpha-Trehalose. alpha,alpha'-Trehalose 6-phosphate + H2O <=> alpha,alpha-Trehalose + Orthophosphate (R02778, EC 3.1.3.12). Catalysed by trehalose 6-phosphate phosphatase: otsB (H7A72_01605).
  (S)-3-Methyl-2-oxopentanoic acid + Enzyme N6-(lipoyl)lysine <=> [Dihydrolipoyllysine-residue (2-methylpropanoyl)transferase] S-(2-methylbutanoyl)dihydrolipoyllysine + CO2 (R04225, EC 1.2.4.4). Catalysed by 2-oxoisovalerate dehydrogenase E1 component subunit alpha: pdhA (H7A72_14310); 2-oxoisovalerate dehydrogenase E1 component subunit beta: H7A72_14305.
  Prephytoene diphosphate <=> all-trans-Phytoene + Diphosphate (R07270, EC 2.5.1.32). Catalysed by 15-cis-phytoene synthase: H7A72_10050.
  Enzyme N6-(dihydrolipoyl)lysine + NAD+ <=> Enzyme N6-(lipoyl)lysine + NADH + H+ (R07618, EC 1.8.1.4). Catalysed by dihydrolipoyl dehydrogenase: lpdA.
  Long-chain acyl-[acyl-carrier protein] + NAD+ <=> Long-chain trans-2-enoyl-[acyl-carrier protein] + NADH + H+ (R13261, EC 1.3.1.118). Catalysed by meromycolic acid enoyl-[acyl-carrier protein] reductase: fabI.

## Other genes on the map
  H7A72_15110: pyruvate, phosphate dikinase [K01006; EC 2.7.9.1]

This pathway is Biosynthesis of secondary metabolites - Janibacter sp. YB324.
KEGG pathway jay01110

## Modules complete in this genome
  Valine/isoleucine biosynthesis, pyruvate => valine / 2-oxobutanoate => isoleucine (M00019)
  Cysteine biosynthesis, serine => cysteine (M00021)
  C10-C20 isoprenoid biosynthesis, bacteria (M00364)
  C10-C20 isoprenoid biosynthesis, archaea (M00365)
  Histidine biosynthesis, PRPP => histidine (M00026)
  Pantothenate biosynthesis, valine/L-aspartate => pantothenate (M00119)
  Threonine biosynthesis, aspartate => homoserine => threonine (M00018)
  C5 isoprenoid biosynthesis, non-mevalonate pathway (M00096)
  Leucine biosynthesis, 2-oxoisovalerate => 2-oxoisocaproate (M00432)
  dTDP-L-Rha biosynthesis, Glc-1P => dTDP-L-Rha (M00793)
